One subsystem of BiGGr 562_28394, a genome-scale metabolic model of Escherichia coli (genome 562.28394): 5 reactions and 7 genes.
The model file names no subsystems; reactions are grouped by the subsystem or pathway that their identifiers have in BiGG, VMH, KEGG or MetaCyc, so a group may be only a fragment of its pathway.

1. riboflavin synthase
   5-amino-6-(D-ribitylamino)uracil + (2S)-2-hydroxy-3-oxobutyl phosphate(2-) -> 6,7-dimethyl-8-(1-D-ribityl)lumazine + 2 H2O + phosphate  (cytosol)
   Genes: IHKEDPDF_00414
   Rhea 26152

2. pyridoxal kinase
   ATP(4-) + pyridoxal -> ADP(3-) + hydron + pyridoxal 5'-phosphate(2-)  (cytosol)
   Genes: IHKEDPDF_02425 or IHKEDPDF_01639
   Rhea 10224

3. superoxide dismutase
   2 hydron + 2 superoxide -> hydrogen peroxide + dioxygen  (cytosol)
   Genes: IHKEDPDF_03908 or IHKEDPDF_01659
   Rhea 20696

4. hydroxyethylthiazole kinase
   5-(2-hydroxyethyl)-4-methylthiazole + ATP(4-) -> 4-methyl-5-(2-phosphonatooxyethyl)thiazole(2-) + ADP(3-) + hydron  (cytosol)
   Genes: IHKEDPDF_02105
   Rhea 24212

5. phosphopantothenate-cysteine ligase
   (R)-4'-phosphonatopantothenate(3-) + CTP(4-) + L-cysteine zwitterion -> N-[(R)-4-phosphonatopantothenoyl]-L-cysteinate(3-) + cytidine 5'-monophosphate(2-) + hydron + diphosphate(3-)  (cytosol)
   Genes: IHKEDPDF_03640
   Rhea 19397

Subsystem: Cofactor and Prosthetic Group Metabolism